Transport, periplasmatic in Escherichia coli P0299438 3 (part 6 of 6)
Subsystem of AGORA2 Escherichia coli P0299438 3, a genome-scale metabolic model of Escherichia coli P0299438 3, version 2.01. It holds 1144 reactions.

- Sb_Y (Intermediate Of M4) [extracellular space] ⇌ Sb_Y (Intermediate Of M4) [periplasm]. Sb_Y (Intermediate Of M4) diffusion extracellular to periplasm, no gene assigned.
- SCH 488128 [extracellular space] ⇌ SCH 488128 [periplasm]. SCH 488128 diffusion extracellular to periplasm, no gene assigned.
- H+ [periplasm] + SCH 488128 [periplasm] → H+ [cytosol] + SCH 488128 [cytosol]. Glucuronate transport in via proton symport SCH 488128, periplasmatic, no gene assigned.
- SCH 57871 Glucuronide [extracellular space] ⇌ SCH 57871 Glucuronide [periplasm]. SCH 57871 Glucuronide diffusion extracellular to periplasm, no gene assigned.
- H+ [periplasm] + SCH 57871 Glucuronide [periplasm] → H+ [cytosol] + SCH 57871 Glucuronide [cytosol]. Glucuronate transport in via proton symport SCH 57871 Glucuronide, periplasmatic, no gene assigned.
- SCH 57871 [cytosol] → SCH 57871 [periplasm]. beta-glucuronidase reaction product export SCH 57871, periplasmatic, no gene assigned.
- SCH 57871 [extracellular space] ⇌ SCH 57871 [periplasm]. SCH 57871 diffusion extracellular to periplasm, no gene assigned.
- selenite [extracellular space] ⇌ selenite [periplasm]. selenite diffusion extracellular to periplasm, no gene assigned.
- selenate [extracellular space] ⇌ selenate [periplasm]. selenate diffusion extracellular to periplasm, no gene assigned.
- D-serine [extracellular space] ⇌ D-serine [periplasm]. D-serine diffusion extracellular to periplasm, no gene assigned.
- H+ [periplasm] + D-serine [periplasm] ⇌ H+ [cytosol] + D-serine [cytosol]. d_Serine transport via proton symport, periplasmatic, no gene assigned.
- L-serine [extracellular space] ⇌ L-serine [periplasm]. L-serine diffusion extracellular to periplasm, no gene assigned.
- H+ [periplasm] + L-serine [periplasm] → H+ [cytosol] + L-serine [cytosol]. Major Facilitator (Mfs) Tcdb:2.A.18.8.1, periplasmatic, no gene assigned.
- L-serine [periplasm] ⇌ L-serine [cytosol]. Major Facilitator (Mfs) Tcdb:2.A.1.44.1, periplasmatic, no gene assigned.
- Nw 1689 Acyl Glucuronide [extracellular space] ⇌ Nw 1689 Acyl Glucuronide [periplasm]. Nw 1689 Acyl Glucuronide diffusion extracellular to periplasm, no gene assigned.
- H+ [periplasm] + Nw 1689 Acyl Glucuronide [periplasm] → H+ [cytosol] + Nw 1689 Acyl Glucuronide [cytosol]. Glucuronate transport in via proton symport Nw 1689 Acyl Glucuronide, periplasmatic, no gene assigned.
- Nw 1689 (N-Dealkylated Safinamide) [cytosol] → Nw 1689 (N-Dealkylated Safinamide) [periplasm]. beta-glucuronidase reaction product export Nw 1689 (N-Dealkylated Safinamide), periplasmatic, no gene assigned.
- Nw 1689 (N-Dealkylated Safinamide) [extracellular space] ⇌ Nw 1689 (N-Dealkylated Safinamide) [periplasm]. Nw 1689 (N-Dealkylated Safinamide) diffusion extracellular to periplasm, no gene assigned.
- Sulfathiazole Glucuronide [extracellular space] ⇌ Sulfathiazole Glucuronide [periplasm]. Sulfathiazole Glucuronide diffusion extracellular to periplasm, no gene assigned.
- H+ [periplasm] + Sulfathiazole Glucuronide [periplasm] → H+ [cytosol] + Sulfathiazole Glucuronide [cytosol]. Glucuronate transport in via proton symport Sulfathiazole Glucuronide, periplasmatic, no gene assigned.
- Sulfathiazole [cytosol] → Sulfathiazole [periplasm]. beta-glucuronidase reaction product export Sulfathiazole, periplasmatic, no gene assigned.
- Sulfathiazole [extracellular space] ⇌ Sulfathiazole [periplasm]. Sulfathiazole diffusion extracellular to periplasm, no gene assigned.
- Siroheme [extracellular space] ⇌ Siroheme [periplasm]. Siroheme diffusion extracellular to periplasm, no gene assigned.
- ATP [cytosol] + H2O [cytosol] + Siroheme [periplasm] → ADP [cytosol] + H+ [cytosol] + phosphate [cytosol] + Siroheme [cytosol]. Siroheme transport via ABC system, periplasmatic, no gene assigned.
- simvastatin-acyl-glucuronide [extracellular space] ⇌ simvastatin-acyl-glucuronide [periplasm]. simvastatin-acyl-glucuronide diffusion extracellular to periplasm, no gene assigned.
- H+ [periplasm] + simvastatin-acyl-glucuronide [periplasm] → H+ [cytosol] + simvastatin-acyl-glucuronide [cytosol]. Glucuronate transport in via proton symport simvastatin-acyl-glucuronide, periplasmatic, no gene assigned.
- 2-Sulfamoylacetylphenol Glucuronide [extracellular space] ⇌ 2-Sulfamoylacetylphenol Glucuronide [periplasm]. 2-Sulfamoylacetylphenol Glucuronide diffusion extracellular to periplasm, no gene assigned.
- H+ [periplasm] + 2-Sulfamoylacetylphenol Glucuronide [periplasm] → H+ [cytosol] + 2-Sulfamoylacetylphenol Glucuronide [cytosol]. Glucuronate transport in via proton symport 2-Sulfamoylacetylphenol Glucuronide, periplasmatic, no gene assigned.
- 2-Sulfamoylacetylphenol [cytosol] → 2-Sulfamoylacetylphenol [periplasm]. beta-glucuronidase reaction product export 2-Sulfamoylacetylphenol, periplasmatic, no gene assigned.
- 2-Sulfamoylacetylphenol [extracellular space] ⇌ 2-Sulfamoylacetylphenol [periplasm]. 2-Sulfamoylacetylphenol diffusion extracellular to periplasm, no gene assigned.
- simvastatin dihydroxy acid form [cytosol] → simvastatin dihydroxy acid form [periplasm]. beta-glucuronidase reaction product export simvastatin dihydroxy acid form, periplasmatic, no gene assigned.
- simvastatin dihydroxy acid form [extracellular space] ⇌ simvastatin dihydroxy acid form [periplasm]. simvastatin dihydroxy acid form diffusion extracellular to periplasm, no gene assigned.
- SN38 glucuronide [extracellular space] ⇌ SN38 glucuronide [periplasm]. SN38 glucuronide diffusion extracellular to periplasm, no gene assigned.
- H+ [periplasm] + SN38 glucuronide [periplasm] → H+ [cytosol] + SN38 glucuronide [cytosol]. Glucuronate transport in via proton symport SN38 glucuronide, periplasmatic, no gene assigned.
- SN-38 [cytosol] → SN-38 [periplasm]. beta-glucuronidase reaction product export SN-38 (active metabolite of irinotecan), periplasmatic, no gene assigned.
- SN-38 [extracellular space] ⇌ SN-38 [periplasm]. SN-38 diffusion extracellular to periplasm, no gene assigned.
- sulfate [extracellular space] ⇌ sulfate [periplasm]. sulfate diffusion extracellular to periplasm, no gene assigned.
- H+ [periplasm] + sulfate [periplasm] ⇌ H+ [cytosol] + sulfate [cytosol]. sulfate transport in via proton symport, periplasmatic, no gene assigned.
- ATP [cytosol] + H2O [cytosol] + sulfate [periplasm] → ADP [cytosol] + H+ [cytosol] + phosphate [cytosol] + sulfate [cytosol]. sulfate transport via ABC system, periplasmatic (EC 3.6.3.25), no gene assigned.
- Spermidine [extracellular space] ⇌ Spermidine [periplasm]. Spermidine diffusion extracellular to periplasm, no gene assigned.
- ATP [cytosol] + H2O [cytosol] + Spermidine [periplasm] → ADP [cytosol] + H+ [cytosol] + phosphate [cytosol] + Spermidine [cytosol]. spermidine transport via ABC system, periplasmatic (EC 3.6.3.31), no gene assigned.
- Sulfinpyrazone Glucuronide [extracellular space] ⇌ Sulfinpyrazone Glucuronide [periplasm]. Sulfinpyrazone Glucuronide diffusion extracellular to periplasm, no gene assigned.
- H+ [periplasm] + Sulfinpyrazone Glucuronide [periplasm] → H+ [cytosol] + Sulfinpyrazone Glucuronide [cytosol]. Glucuronate transport in via proton symport Sulfinpyrazone Glucuronide, periplasmatic, no gene assigned.
- Sulfinpyrazone Sulfone Glucuronide [extracellular space] ⇌ Sulfinpyrazone Sulfone Glucuronide [periplasm]. Sulfinpyrazone Sulfone Glucuronide diffusion extracellular to periplasm, no gene assigned.
- H+ [periplasm] + Sulfinpyrazone Sulfone Glucuronide [periplasm] → H+ [cytosol] + Sulfinpyrazone Sulfone Glucuronide [cytosol]. Glucuronate transport in via proton symport Sulfinpyrazone Sulfone Glucuronide, periplasmatic, no gene assigned.
- Sulfinpyrazone Sulfone [cytosol] → Sulfinpyrazone Sulfone [periplasm]. beta-glucuronidase reaction product export Sulfinpyrazone Sulfone, periplasmatic, no gene assigned.
- Sulfinpyrazone Sulfone [extracellular space] ⇌ Sulfinpyrazone Sulfone [periplasm]. Sulfinpyrazone Sulfone diffusion extracellular to periplasm, no gene assigned.
- Sulfinpyrazone [cytosol] → Sulfinpyrazone [periplasm]. beta-glucuronidase reaction product export Sulfinpyrazone, periplasmatic, no gene assigned.
- Sulfinpyrazone [extracellular space] ⇌ Sulfinpyrazone [periplasm]. Sulfinpyrazone diffusion extracellular to periplasm, no gene assigned.
- Sitagliptin M3 (Ether Glucuronide Conjugate Of A Hydroxylated Derivative) [extracellular space] ⇌ Sitagliptin M3 (Ether Glucuronide Conjugate Of A Hydroxylated Derivative) [periplasm]. Sitagliptin M3 (Ether Glucuronide Conjugate Of A Hydroxylated Derivative) diffusion extracellular to periplasm, no gene assigned.
- H+ [periplasm] + Sitagliptin M3 (Ether Glucuronide Conjugate Of A Hydroxylated Derivative) [periplasm] → H+ [cytosol] + Sitagliptin M3 (Ether Glucuronide Conjugate Of A Hydroxylated Derivative) [cytosol]. Glucuronate transport in via proton symport Sitagliptin M3 (Ether Glucuronide Conjugate Of A Hydroxylated Derivative), periplasm... <Preview truncated at 128 characters>, no gene assigned.
- Sitagliptin M4 (N-Carbomyl Glucuronide Conjugate) [extracellular space] ⇌ Sitagliptin M4 (N-Carbomyl Glucuronide Conjugate) [periplasm]. Sitagliptin M4 (N-Carbomyl Glucuronide Conjugate) diffusion extracellular to periplasm, no gene assigned.
- H+ [periplasm] + Sitagliptin M4 (N-Carbomyl Glucuronide Conjugate) [periplasm] → H+ [cytosol] + Sitagliptin M4 (N-Carbomyl Glucuronide Conjugate) [cytosol]. Glucuronate transport in via proton symport Sitagliptin M4 (N-Carbomyl Glucuronide Conjugate), periplasmatic, no gene assigned.
- Sitagliptin [cytosol] → Sitagliptin [periplasm]. beta-glucuronidase reaction product export Sitagliptin, periplasmatic, no gene assigned.
- Sitagliptin [extracellular space] ⇌ Sitagliptin [periplasm]. Sitagliptin diffusion extracellular to periplasm, no gene assigned.
- Sucrose [extracellular space] ⇌ Sucrose [periplasm]. Sucrose diffusion extracellular to periplasm, no gene assigned.
- Phosphoenolpyruvate [cytosol] + Sucrose [periplasm] → Pyruvate [cytosol] + Sucrose 6-phosphate [cytosol]. sucrose transport via PEP:Pyr PTS, periplasmatic, no gene assigned.
- sulfoacetate [extracellular space] ⇌ sulfoacetate [periplasm]. sulfoacetate diffusion extracellular to periplasm, no gene assigned.
- ATP [cytosol] + H2O [cytosol] + sulfoacetate [periplasm] → ADP [cytosol] + H+ [cytosol] + phosphate [cytosol] + sulfoacetate [cytosol]. sulfoacetate transport via ABC system, periplasmatic, no gene assigned.
- S-4-Hydroxywarfarin Glucuronate [extracellular space] ⇌ S-4-Hydroxywarfarin Glucuronate [periplasm]. S-4-Hydroxywarfarin Glucuronate diffusion extracellular to periplasm, no gene assigned.
- S-4-Hydroxywarfarin Glucuronate [periplasm] + H+ [periplasm] → S-4-Hydroxywarfarin Glucuronate [cytosol] + H+ [cytosol]. Glucuronate transport in via proton symport S-4-Hydroxywarfarin Glucuronate, periplasmatic, no gene assigned.
- S-4-Hydroxywarfarin [cytosol] → S-4-Hydroxywarfarin [periplasm]. beta-glucuronidase reaction product export S-4-Hydroxywarfarin, periplasmatic, no gene assigned.
- S-4-Hydroxywarfarin [extracellular space] ⇌ S-4-Hydroxywarfarin [periplasm]. S-4-Hydroxywarfarin diffusion extracellular to periplasm, no gene assigned.
- S-6-Hydroxywarfarin Glucuronate [extracellular space] ⇌ S-6-Hydroxywarfarin Glucuronate [periplasm]. S-6-Hydroxywarfarin Glucuronate diffusion extracellular to periplasm, no gene assigned.
- S-6-Hydroxywarfarin Glucuronate [periplasm] + H+ [periplasm] → S-6-Hydroxywarfarin Glucuronate [cytosol] + H+ [cytosol]. Glucuronate transport in via proton symport S-6-Hydroxywarfarin Glucuronate, periplasmatic, no gene assigned.
- S-6-Hydroxywarfarin [cytosol] → S-6-Hydroxywarfarin [periplasm]. beta-glucuronidase reaction product export S-6-Hydroxywarfarin, periplasmatic, no gene assigned.
- S-6-Hydroxywarfarin [extracellular space] ⇌ S-6-Hydroxywarfarin [periplasm]. S-6-Hydroxywarfarin diffusion extracellular to periplasm, no gene assigned.
- D-Tagaturonate [extracellular space] ⇌ D-Tagaturonate [periplasm]. D-Tagaturonate diffusion extracellular to periplasm, no gene assigned.
- ATP [cytosol] + H2O [cytosol] + D-Tagaturonate [periplasm] → ADP [cytosol] + H+ [cytosol] + phosphate [cytosol] + D-Tagaturonate [cytosol]. D-Tagaturonate transport via ABC system, periplasmatic, no gene assigned.
- N-(2-Methyl-3-Chlorophenyl)-Anthranilic Acid [extracellular space] ⇌ N-(2-Methyl-3-Chlorophenyl)-Anthranilic Acid [periplasm]. N-(2-Methyl-3-Chlorophenyl)-Anthranilic Acid diffusion extracellular to periplasm, no gene assigned.
- H+ [periplasm] + N-(2-Methyl-3-Chlorophenyl)-Anthranilic Acid [periplasm] → H+ [cytosol] + N-(2-Methyl-3-Chlorophenyl)-Anthranilic Acid [cytosol]. Glucuronate transport in via proton symport N-(2-Methyl-3-Chlorophenyl)-Anthranilic Acid, periplasmatic, no gene assigned.
- Taurine [extracellular space] ⇌ Taurine [periplasm]. Taurine diffusion extracellular to periplasm, no gene assigned.
- ATP [cytosol] + H2O [cytosol] + Taurine [periplasm] → ADP [cytosol] + H+ [cytosol] + phosphate [cytosol] + Taurine [cytosol]. taurine transport via ABC system, periplasmatic (EC 3.6.3.36), no gene assigned.
- Troglitazone Glucuronide [extracellular space] ⇌ Troglitazone Glucuronide [periplasm]. Troglitazone Glucuronide diffusion extracellular to periplasm, no gene assigned.
- H+ [periplasm] + Troglitazone Glucuronide [periplasm] → H+ [cytosol] + Troglitazone Glucuronide [cytosol]. Glucuronate transport in via proton symport Troglitazone Glucuronide, periplasmatic, no gene assigned.
- Troglitazone [cytosol] → Troglitazone [periplasm]. beta-glucuronidase reaction product export Troglitazone, periplasmatic, no gene assigned.
- Troglitazone [extracellular space] ⇌ Troglitazone [periplasm]. Troglitazone diffusion extracellular to periplasm, no gene assigned.
- 5,6,7,8-Tetrahydrofolate [cytosol] → 5,6,7,8-Tetrahydrofolate [periplasm]. Tetrahydrofolate secretion, periplasmatic, no gene assigned.
- 5,6,7,8-Tetrahydrofolate [extracellular space] ⇌ 5,6,7,8-Tetrahydrofolate [periplasm]. 5,6,7,8-Tetrahydrofolate diffusion extracellular to periplasm, no gene assigned.
- Thiamin [extracellular space] ⇌ Thiamin [periplasm]. Thiamin diffusion extracellular to periplasm, no gene assigned.
- ATP [cytosol] + H2O [cytosol] + Thiamin [periplasm] → ADP [cytosol] + H+ [cytosol] + phosphate [cytosol] + Thiamin [cytosol]. thiamine transport via ABC system, periplasmatic, no gene assigned.
- Thiamin [cytosol] → Thiamin [periplasm]. Thiamine export via diffusion, periplasmatic, no gene assigned.
- L-threonine [extracellular space] ⇌ L-threonine [periplasm]. L-threonine diffusion extracellular to periplasm, no gene assigned.
- H+ [periplasm] + L-threonine [periplasm] ⇌ H+ [cytosol] + L-threonine [cytosol]. L-threonine reversible transport via proton symport, periplasmatic, no gene assigned.
- thiomethyl-sulphoxide-conjugate-acetaminophen [cytosol] → thiomethyl-sulphoxide-conjugate-acetaminophen [periplasm]. beta-glucuronidase reaction product export thiomethyl-sulphoxide-conjugate-acetaminophen, periplasmatic, no gene assigned.
- thiomethyl-sulphoxide-conjugate-acetaminophen [extracellular space] ⇌ thiomethyl-sulphoxide-conjugate-acetaminophen [periplasm]. thiomethyl-sulphoxide-conjugate-acetaminophen diffusion extracellular to periplasm, no gene assigned.
- Thymidine [extracellular space] ⇌ Thymidine [periplasm]. Thymidine diffusion extracellular to periplasm, no gene assigned.
- H+ [periplasm] + Thymidine [periplasm] ⇌ H+ [cytosol] + Thymidine [cytosol]. Thymidine Transport in via Proton Symport Reversible, periplasmatic, no gene assigned.
- Sodium [periplasm] + Thymidine [periplasm] → Sodium [cytosol] + Thymidine [cytosol]. Thymidine Transport in via Sodium Symport, periplasmatic, no gene assigned.
- Tolfenamic Acid 1A [cytosol] → Tolfenamic Acid 1A [periplasm]. beta-glucuronidase reaction product export Tolfenamic Acid 1A, periplasmatic, no gene assigned.
- Tolfenamic Acid 1A [extracellular space] ⇌ Tolfenamic Acid 1A [periplasm]. Tolfenamic Acid 1A diffusion extracellular to periplasm, no gene assigned.
- Tolfenamic Acid 1B [cytosol] → Tolfenamic Acid 1B [periplasm]. beta-glucuronidase reaction product export Tolfenamic Acid 1B, periplasmatic, no gene assigned.
- Tolfenamic Acid 1B [extracellular space] ⇌ Tolfenamic Acid 1B [periplasm]. Tolfenamic Acid 1B diffusion extracellular to periplasm, no gene assigned.
- Tolfenamic Acid 1X [cytosol] → Tolfenamic Acid 1X [periplasm]. beta-glucuronidase reaction product export Tolfenamic Acid 1X, periplasmatic, no gene assigned.
- Tolfenamic Acid 1X [extracellular space] ⇌ Tolfenamic Acid 1X [periplasm]. Tolfenamic Acid 1X diffusion extracellular to periplasm, no gene assigned.
- Tolfenamic Acid 2A [cytosol] → Tolfenamic Acid 2A [periplasm]. beta-glucuronidase reaction product export Tolfenamic Acid 2A, periplasmatic, no gene assigned.
- Tolfenamic Acid 2A [extracellular space] ⇌ Tolfenamic Acid 2A [periplasm]. Tolfenamic Acid 2A diffusion extracellular to periplasm, no gene assigned.
- Tolfenamic Acid 2 [cytosol] → Tolfenamic Acid 2 [periplasm]. beta-glucuronidase reaction product export Tolfenamic Acid 2, periplasmatic, no gene assigned.
- Tolfenamic Acid 2 [extracellular space] ⇌ Tolfenamic Acid 2 [periplasm]. Tolfenamic Acid 2 diffusion extracellular to periplasm, no gene assigned.
- Tolfenamic Acid 3 [cytosol] → Tolfenamic Acid 3 [periplasm]. beta-glucuronidase reaction product export Tolfenamic Acid 3, periplasmatic, no gene assigned.
- Tolfenamic Acid 3 [extracellular space] ⇌ Tolfenamic Acid 3 [periplasm]. Tolfenamic Acid 3 diffusion extracellular to periplasm, no gene assigned.
- Tolfenamic Acid 4 [cytosol] → Tolfenamic Acid 4 [periplasm]. beta-glucuronidase reaction product export Tolfenamic Acid 4, periplasmatic, no gene assigned.
- Tolfenamic Acid 4 [extracellular space] ⇌ Tolfenamic Acid 4 [periplasm]. Tolfenamic Acid 4 diffusion extracellular to periplasm, no gene assigned.
- N-(2-Hydroxymethyl-3-Chlorophenyl)-Anthranilic Acid [extracellular space] ⇌ N-(2-Hydroxymethyl-3-Chlorophenyl)-Anthranilic Acid [periplasm]. N-(2-Hydroxymethyl-3-Chlorophenyl)-Anthranilic Acid  diffusion extracellular to periplasm, no gene assigned.
- H+ [periplasm] + N-(2-Hydroxymethyl-3-Chlorophenyl)-Anthranilic Acid [periplasm] → H+ [cytosol] + N-(2-Hydroxymethyl-3-Chlorophenyl)-Anthranilic Acid [cytosol]. Glucuronate transport in via proton symport N-(2-Hydroxymethyl-3-Chlorophenyl)-Anthranilic Acid, periplasmatic, no gene assigned.
- N-(2-Hydroxymethyl-3-Chloro-4-Hydroxyphenyl)-Anthranilic Acid [extracellular space] ⇌ N-(2-Hydroxymethyl-3-Chloro-4-Hydroxyphenyl)-Anthranilic Acid [periplasm]. N-(2-Hydroxymethyl-3-Chloro-4-Hydroxyphenyl)-Anthranilic Acid  diffusion extracellular to periplasm, no gene assigned.
- H+ [periplasm] + N-(2-Hydroxymethyl-3-Chloro-4-Hydroxyphenyl)-Anthranilic Acid [periplasm] → H+ [cytosol] + N-(2-Hydroxymethyl-3-Chloro-4-Hydroxyphenyl)-Anthranilic Acid [cytosol]. Glucuronate transport in via proton symport N-(2-Hydroxymethyl-3-Chloro-4-Hydroxyphenyl)-Anthranilic Acid, periplasmatic, no gene assigned.
- N-(2-Formyl-3-Chlorophenyl) Anthranilic Acid [extracellular space] ⇌ N-(2-Formyl-3-Chlorophenyl) Anthranilic Acid [periplasm]. N-(2-Formyl-3-Chlorophenyl) Anthranilic Acid  diffusion extracellular to periplasm, no gene assigned.
- H+ [periplasm] + N-(2-Formyl-3-Chlorophenyl) Anthranilic Acid [periplasm] → H+ [cytosol] + N-(2-Formyl-3-Chlorophenyl) Anthranilic Acid [cytosol]. Glucuronate transport in via proton symport N-(2-Formyl-3-Chlorophenyl) Anthranilic Acid, periplasmatic, no gene assigned.
- Tolfenamic Acid M4A [extracellular space] ⇌ Tolfenamic Acid M4A [periplasm]. Tolfenamic Acid M4A diffusion extracellular to periplasm, no gene assigned.
- H+ [periplasm] + Tolfenamic Acid M4A [periplasm] → H+ [cytosol] + Tolfenamic Acid M4A [cytosol]. Glucuronate transport in via proton symport Tolfenamic Acid M4A, periplasmatic, no gene assigned.
- N-(2-Methyl-3- Chloro-4-Hydroxyphenyl)-Anthranilic Acid [extracellular space] ⇌ N-(2-Methyl-3- Chloro-4-Hydroxyphenyl)-Anthranilic Acid [periplasm]. N-(2-Methyl-3- Chloro-4-Hydroxyphenyl)-Anthranilic Acid  diffusion extracellular to periplasm, no gene assigned.
- H+ [periplasm] + N-(2-Methyl-3- Chloro-4-Hydroxyphenyl)-Anthranilic Acid [periplasm] → H+ [cytosol] + N-(2-Methyl-3- Chloro-4-Hydroxyphenyl)-Anthranilic Acid [cytosol]. Glucuronate transport in via proton symport N-(2-Methyl-3- Chloro-4-Hydroxyphenyl)-Anthranilic Acid, periplasmatic, no gene assigned.
- Tolfenamic Acid M5A [extracellular space] ⇌ Tolfenamic Acid M5A [periplasm]. Tolfenamic Acid M5A diffusion extracellular to periplasm, no gene assigned.
- H+ [periplasm] + Tolfenamic Acid M5A [periplasm] → H+ [cytosol] + Tolfenamic Acid M5A [cytosol]. Glucuronate transport in via proton symport Tolfenamic Acid M5A, periplasmatic, no gene assigned.
- Tolfenamic Acid M5B [extracellular space] ⇌ Tolfenamic Acid M5B [periplasm]. Tolfenamic Acid M5B diffusion extracellular to periplasm, no gene assigned.
- H+ [periplasm] + Tolfenamic Acid M5B [periplasm] → H+ [cytosol] + Tolfenamic Acid M5B [cytosol]. Glucuronate transport in via proton symport Tolfenamic Acid M5B, periplasmatic, no gene assigned.
- N-(2-Methyl-3-Chloro-5-Hydroxyphenyl)-Anthranilic Acid [extracellular space] ⇌ N-(2-Methyl-3-Chloro-5-Hydroxyphenyl)-Anthranilic Acid [periplasm]. N-(2-Methyl-3-Chloro-5-Hydroxyphenyl)-Anthranilic Acid  diffusion extracellular to periplasm, no gene assigned.
- H+ [periplasm] + N-(2-Methyl-3-Chloro-5-Hydroxyphenyl)-Anthranilic Acid [periplasm] → H+ [cytosol] + N-(2-Methyl-3-Chloro-5-Hydroxyphenyl)-Anthranilic Acid [cytosol]. Glucuronate transport in via proton symport N-(2-Methyl-3-Chloro-5-Hydroxyphenyl)-Anthranilic Acid, periplasmatic, no gene assigned.
- N-(2-Methyl-3-Chloro-5-Hydroxyphenyl)-Anthranilic Acid [cytosol] → N-(2-Methyl-3-Chloro-5-Hydroxyphenyl)-Anthranilic Acid [periplasm]. beta-glucuronidase reaction product export N-(2-Methyl-3-Chloro-5-Hydroxyphenyl)-Anthranilic Acid, periplasmatic, no gene assigned.
- N-(2-Carboxy-3-Chlorophenyl)-Anthranilic Acid [extracellular space] ⇌ N-(2-Carboxy-3-Chlorophenyl)-Anthranilic Acid [periplasm]. N-(2-Carboxy-3-Chlorophenyl)-Anthranilic Acid  diffusion extracellular to periplasm, no gene assigned.
- H+ [periplasm] + N-(2-Carboxy-3-Chlorophenyl)-Anthranilic Acid [periplasm] → H+ [cytosol] + N-(2-Carboxy-3-Chlorophenyl)-Anthranilic Acid [cytosol]. Glucuronate transport in via proton symport N-(2-Carboxy-3-Chlorophenyl)-Anthranilic Acid, periplasmatic, no gene assigned.
- N-(2-Methyl-3-Chloro-4-Metoxyphenyl)-Anthranilic Acid [extracellular space] ⇌ N-(2-Methyl-3-Chloro-4-Metoxyphenyl)-Anthranilic Acid [periplasm]. N-(2-Methyl-3-Chloro-4-Metoxyphenyl)-Anthranilic Acid  diffusion extracellular to periplasm, no gene assigned.
- H+ [periplasm] + N-(2-Methyl-3-Chloro-4-Metoxyphenyl)-Anthranilic Acid [periplasm] → H+ [cytosol] + N-(2-Methyl-3-Chloro-4-Metoxyphenyl)-Anthranilic Acid [cytosol]. Glucuronate transport in via proton symport N-(2-Methyl-3-Chloro-4-Metoxyphenyl)-Anthranilic Acid, periplasmatic, no gene assigned.
- Tolfenamic Acid [cytosol] → Tolfenamic Acid [periplasm]. beta-glucuronidase reaction product export Tolfenamic Acid, periplasmatic, no gene assigned.
- Tolfenamic Acid [extracellular space] ⇌ Tolfenamic Acid [periplasm]. Tolfenamic Acid diffusion extracellular to periplasm, no gene assigned.
- Telmisartan Glucuronide [extracellular space] ⇌ Telmisartan Glucuronide [periplasm]. Telmisartan Glucuronide diffusion extracellular to periplasm, no gene assigned.
- H+ [periplasm] + Telmisartan Glucuronide [periplasm] → H+ [cytosol] + Telmisartan Glucuronide [cytosol]. Glucuronate transport in via proton symport Telmisartan Glucuronide, periplasmatic, no gene assigned.
- Telmisartan [cytosol] → Telmisartan [periplasm]. beta-glucuronidase reaction product export Telmisartan, periplasmatic, no gene assigned.
- Telmisartan [extracellular space] ⇌ Telmisartan [periplasm]. Telmisartan diffusion extracellular to periplasm, no gene assigned.
- thiomethyl-conjugate-acetaminophen [cytosol] → thiomethyl-conjugate-acetaminophen [periplasm]. beta-glucuronidase reaction product export thiomethyl-conjugate-acetaminophen, periplasmatic, no gene assigned.
- thiomethyl-conjugate-acetaminophen [extracellular space] ⇌ thiomethyl-conjugate-acetaminophen [periplasm]. thiomethyl-conjugate-acetaminophen diffusion extracellular to periplasm, no gene assigned.
- Trimethylamine N-oxide [extracellular space] ⇌ Trimethylamine N-oxide [periplasm]. Trimethylamine N-oxide diffusion extracellular to periplasm, no gene assigned.
- trimethylamine [extracellular space] ⇌ trimethylamine [periplasm]. trimethylamine diffusion extracellular to periplasm, no gene assigned.
- Tolcapone N-Acetyl Amino Glucuronide [extracellular space] ⇌ Tolcapone N-Acetyl Amino Glucuronide [periplasm]. Tolcapone N-Acetyl Amino Glucuronide diffusion extracellular to periplasm, no gene assigned.
- H+ [periplasm] + Tolcapone N-Acetyl Amino Glucuronide [periplasm] → H+ [cytosol] + Tolcapone N-Acetyl Amino Glucuronide [cytosol]. Glucuronate transport in via proton symport Tolcapone N-Acetyl Amino Glucuronide, periplasmatic, no gene assigned.
- Tolcapone N-Acetyl Amino Metabolite [cytosol] → Tolcapone N-Acetyl Amino Metabolite [periplasm]. beta-glucuronidase reaction product export Tolcapone N-Acetyl Amino Metabolite, periplasmatic, no gene assigned.
- Tolcapone N-Acetyl Amino Metabolite [extracellular space] ⇌ Tolcapone N-Acetyl Amino Metabolite [periplasm]. Tolcapone N-Acetyl Amino Metabolite diffusion extracellular to periplasm, no gene assigned.
- Tolcapone Amine Glucuronide [extracellular space] ⇌ Tolcapone Amine Glucuronide [periplasm]. Tolcapone Amine Glucuronide diffusion extracellular to periplasm, no gene assigned.
- H+ [periplasm] + Tolcapone Amine Glucuronide [periplasm] → H+ [cytosol] + Tolcapone Amine Glucuronide [cytosol]. Glucuronate transport in via proton symport Tolcapone Amine Glucuronide, periplasmatic, no gene assigned.
- Tolcapone Amine Derivative [cytosol] → Tolcapone Amine Derivative [periplasm]. beta-glucuronidase reaction product export Tolcapone Amine Derivative, periplasmatic, no gene assigned.
- Tolcapone Amine Derivative [extracellular space] ⇌ Tolcapone Amine Derivative [periplasm]. Tolcapone Amine Derivative diffusion extracellular to periplasm, no gene assigned.
- Tolcapone 3-Beta-D-Glucuronide [extracellular space] ⇌ Tolcapone 3-Beta-D-Glucuronide [periplasm]. Tolcapone 3-Beta-D-Glucuronide diffusion extracellular to periplasm, no gene assigned.
- H+ [periplasm] + Tolcapone 3-Beta-D-Glucuronide [periplasm] → H+ [cytosol] + Tolcapone 3-Beta-D-Glucuronide [cytosol]. Glucuronate transport in via proton symport Tolcapone 3-Beta-D-Glucuronide, periplasmatic, no gene assigned.
- Tolcapone [cytosol] → Tolcapone [periplasm]. beta-glucuronidase reaction product export Tolcapone?Ñ?è, periplasmatic, no gene assigned.
- Tolcapone [extracellular space] ⇌ Tolcapone [periplasm]. Tolcapone?Ñ?è diffusion extracellular to periplasm, no gene assigned.
- Tempol Hydroxylamine [cytosol] → Tempol Hydroxylamine [periplasm]. beta-glucuronidase reaction product export Tempol Hydroxylamine, periplasmatic, no gene assigned.
- Tempol Hydroxylamine [extracellular space] ⇌ Tempol Hydroxylamine [periplasm]. Tempol Hydroxylamine diffusion extracellular to periplasm, no gene assigned.
- Tempol 1-O-Glucuronide And 4-O-Glucoside [extracellular space] ⇌ Tempol 1-O-Glucuronide And 4-O-Glucoside [periplasm]. Tempol 1-O-Glucuronide And 4-O-Glucoside diffusion extracellular to periplasm, no gene assigned.
- H+ [periplasm] + Tempol 1-O-Glucuronide And 4-O-Glucoside [periplasm] → H+ [cytosol] + Tempol 1-O-Glucuronide And 4-O-Glucoside [cytosol]. Glucuronate transport in via proton symport Tempol 1-O-Glucuronide And 4-O-Glucoside, periplasmatic, no gene assigned.
- Tempol 4-O-Glucuronide [extracellular space] ⇌ Tempol 4-O-Glucuronide [periplasm]. Tempol 4-O-Glucuronide diffusion extracellular to periplasm, no gene assigned.
- H+ [periplasm] + Tempol 4-O-Glucuronide [periplasm] → H+ [cytosol] + Tempol 4-O-Glucuronide [cytosol]. Glucuronate transport in via proton symport Tempol 4-O-Glucuronide, periplasmatic, no gene assigned.
- Tempol 4-O-Glucoside [cytosol] → Tempol 4-O-Glucoside [periplasm]. beta-glucuronidase reaction product export Tempol 4-O-Glucoside, periplasmatic, no gene assigned.
- Tempol 4-O-Glucoside [extracellular space] ⇌ Tempol 4-O-Glucoside [periplasm]. Tempol 4-O-Glucoside diffusion extracellular to periplasm, no gene assigned.
- Trehalose [extracellular space] ⇌ Trehalose [periplasm]. Trehalose diffusion extracellular to periplasm, no gene assigned.
- Phosphoenolpyruvate [cytosol] + Trehalose [periplasm] → Pyruvate [cytosol] + alpha,alpha-Trehalose 6-phosphate [cytosol]. trehalose transport via PEP:Pyr PTS, periplasmatic (EC 2.7.1.69), no gene assigned.
- L-tryptophan [extracellular space] ⇌ L-tryptophan [periplasm]. L-tryptophan diffusion extracellular to periplasm, no gene assigned.
- H+ [periplasm] + L-tryptophan [periplasm] ⇌ H+ [cytosol] + L-tryptophan [cytosol]. L-tryptophan reversible transport via proton symport, periplasmatic, no gene assigned.
- thiomethyl-sulphoxide-acetaminophen-glucuronide [extracellular space] ⇌ thiomethyl-sulphoxide-acetaminophen-glucuronide [periplasm]. thiomethyl-sulphoxide-acetaminophen-glucuronide diffusion extracellular to periplasm, no gene assigned.
- H+ [periplasm] + thiomethyl-sulphoxide-acetaminophen-glucuronide [periplasm] → H+ [cytosol] + thiomethyl-sulphoxide-acetaminophen-glucuronide [cytosol]. Glucuronate transport in via proton symport thiomethyl-sulphoxide-acetaminophen-glucuronide, periplasmatic, no gene assigned.
- thiosulfate(2-) [extracellular space] ⇌ thiosulfate(2-) [periplasm]. thiosulfate(2-) diffusion extracellular to periplasm, no gene assigned.
- ATP [cytosol] + H2O [cytosol] + thiosulfate(2-) [periplasm] → ADP [cytosol] + H+ [cytosol] + phosphate [cytosol] + thiosulfate(2-) [cytosol]. thiosulfate transport via ABC system, periplasmatic (EC 3.6.3.25), no gene assigned.
- tetradecanoate (n-C14:0) [extracellular space] ⇌ tetradecanoate (n-C14:0) [periplasm]. tetradecanoate (n-C14:0) diffusion extracellular to periplasm, no gene assigned.
- H+ [periplasm] + tetradecanoate (n-C14:0) [periplasm] → H+ [cytosol] + tetradecanoate (n-C14:0) [cytosol]. Tetradecanoate transport via proton symport, periplasmatic, no gene assigned.
- L-tyrosine [extracellular space] ⇌ L-tyrosine [periplasm]. L-tyrosine diffusion extracellular to periplasm, no gene assigned.
- H+ [periplasm] + L-tyrosine [periplasm] ⇌ H+ [cytosol] + L-tyrosine [cytosol]. L-tyrosine reversible transport via proton symport, periplasmatic, no gene assigned.
- uracil [extracellular space] ⇌ uracil [periplasm]. uracil diffusion extracellular to periplasm, no gene assigned.
- H+ [periplasm] + uracil [periplasm] → H+ [cytosol] + uracil [cytosol]. uracil transport in via proton symport, periplasmatic, no gene assigned.
- Uridine [extracellular space] ⇌ Uridine [periplasm]. Uridine diffusion extracellular to periplasm, no gene assigned.
- H+ [periplasm] + Uridine [periplasm] ⇌ H+ [cytosol] + Uridine [cytosol]. Uridine Transport in via Proton Symport Reversible, periplasmatic, no gene assigned.
- Sodium [periplasm] + Uridine [periplasm] → Sodium [cytosol] + Uridine [cytosol]. Uridine Transport in via Sodium Symport, periplasmatic, no gene assigned.
- L-valine [extracellular space] ⇌ L-valine [periplasm]. L-valine diffusion extracellular to periplasm, no gene assigned.
- ATP [cytosol] + H2O [cytosol] + L-valine [periplasm] → ADP [cytosol] + H+ [cytosol] + phosphate [cytosol] + L-valine [cytosol]. L-valine transport via ABC system, periplasmatic, no gene assigned.
- H+ [periplasm] + L-valine [periplasm] ⇌ H+ [cytosol] + L-valine [cytosol]. L-valine reversible transport via proton symport, periplasmatic, no gene assigned.
- Xanthine [extracellular space] ⇌ Xanthine [periplasm]. Xanthine diffusion extracellular to periplasm, no gene assigned.
- H+ [periplasm] + Xanthine [periplasm] → H+ [cytosol] + Xanthine [cytosol]. xanthine transport in via proton symport, periplasmatic, no gene assigned.
- aldehydo-D-xylose [extracellular space] ⇌ aldehydo-D-xylose [periplasm]. aldehydo-D-xylose diffusion extracellular to periplasm, no gene assigned.
- ATP [cytosol] + H2O [cytosol] + aldehydo-D-xylose [periplasm] → ADP [cytosol] + H+ [cytosol] + phosphate [cytosol] + aldehydo-D-xylose [cytosol]. D-xylose transport via ABC system, periplasmatic, no gene assigned.
- aldehydo-D-xylose [periplasm] ⇌ aldehydo-D-xylose [cytosol]. D-Xylose Reversible Transport, periplasmatic, no gene assigned.
- Zinc [extracellular space] ⇌ Zinc [periplasm]. Zinc diffusion extracellular to periplasm, no gene assigned.
- ATP [cytosol] + H2O [cytosol] + Zinc [periplasm] → ADP [cytosol] + H+ [cytosol] + phosphate [cytosol] + Zinc [cytosol]. zinc transport via ABC system, periplasmatic (EC 3.6.3.5), no gene assigned.